AGORA2 Mycobacterium avium subsp paratuberculosis S397: Nitrogen metabolism
Organism: Mycobacterium avium subsp paratuberculosis S397
6 reactions and 4 genes.
Reactions are grouped by the subsystem they have in other AGORA2 strains.

reaction | equation | compartment | EC | gene rule | PMID
carbamate hydro-lyase | Cyanate + H2O => Carbamate | cytoplasm | 4.2.1.104 | MAPS_RS07385 or WP_003873583.1 | -
carbamate hydro-lyase | Carbamate + 2 H+ <=> CO2 + Ammonium | cytoplasm | 4.2.1.104 | MAPS_RS07385 or WP_003873583.1 | -
Cyanate C-N-lyase | Cyanate + H+ + Bicarbonate <=> Carbamate + CO2 | cytoplasm | - | MAPS_RS07385 or WP_003873583.1 | -
Nitric oxide reductase (Menaquinol) | Menaquinol 8 [cytoplasm] + 2 Nitric oxide [extracellular] => H2O [extracellular] + Menaquinone 8 [cytoplasm] + Nitrous oxide [extracellular] | several | - | 1010838.3.2681.peg | -
nitrate reductase NADH | H+ + NADH + Nitrate => H2O + NAD+ + Nitrite | cytoplasm | 1.7.1.1 | 1010838.3.1474_34.peg | -
nitrate reductase NADPH | H+ + NADPH + Nitrate => H2O + NADP+ + Nitrite | cytoplasm | 1.7.1.3 | 1010838.3.1474_34.peg | -

Genes: MAPS_RS07385, WP_003873583.1, 1010838.3.2681.peg, 1010838.3.1474_34.peg